Listeria_monocytogenes_SLCC_7179 (opencobra/cobratoolbox): Histidine metabolism
Organism: Listeria monocytogenes
12 reactions and 11 genes.

- ATP + 5-Phospho-alpha-D-ribose 1-diphosphate => Diphosphate + 1-(5-Phosphoribosyl)-ATP in the cytosol. ATP phosphoribosyltransferase (EC 2.4.2.17), encoded by 879090.7.peg.546 and 879090.7.peg.547.
- H2O + 1-(5-Phosphoribosyl)-ATP => H+ + Diphosphate + 1-(5-Phosphoribosyl)-AMP in the cytosol. phosphoribosyl-ATP pyrophosphatase (EC 3.6.1.31), encoded by 879090.7.peg.539 and 879090.7.peg.540.
- H2O + 1-(5-Phosphoribosyl)-AMP => 1-(5-Phosphoribosyl)-5-[(5-phosphoribosylamino)methylideneamino]imidazole-4-carboxamide in the cytosol. phosphoribosyl-AMP cyclohydrolase (EC 3.5.4.19), encoded by 879090.7.peg.539 and 879090.7.peg.540.
- 1-(5-Phosphoribosyl)-5-[(5-phosphoribosylamino)methylideneamino]imidazole-4-carboxamide <=> 5-[(5-phospho-1-deoxyribulos-1-ylamino)methylideneamino]-1-(5-phosphoribosyl)imidazole-4-carboxamide in the cytosol. 1-(5-phosphoribosyl)-5-[(5-phosphoribosylamino)methylideneamino)imidazole-4-carboxamide isomerase (EC 5.3.1.16), encoded by 879090.7.peg.542.
- L-glutamine + 5-[(5-phospho-1-deoxyribulos-1-ylamino)methylideneamino]-1-(5-phosphoribosyl)imidazole-4-carboxamide => 5-Amino-1-(5-Phospho-D-ribosyl)imidazole-4-carboxamide + D-erythro-1-(Imidazol-4-yl)glycerol 3-phosphate + L-glutamate(1-) + H+ in the cytosol. Imidazole-glycerol-3-phosphate synthase (EC 2.4.2.-, 4.1.3.-, 4.3.2.), encoded by 879090.7.peg.543.
- D-erythro-1-(Imidazol-4-yl)glycerol 3-phosphate => H2O + 3-(Imidazol-4-yl)-2-oxopropyl phosphate in the cytosol. imidazoleglycerol-phosphate dehydratase (EC 4.2.1.19), encoded by 879090.7.peg.544.
- 2-Oxoglutarate + L-Histidinol phosphate <=> L-glutamate(1-) + 3-(Imidazol-4-yl)-2-oxopropyl phosphate in the cytosol. Histidinol-phosphate aminotransferase (EC 2.6.1.9), encoded by 879090.7.peg.1900.
- H2O + L-Histidinol phosphate => L-Histidinol + phosphate in the cytosol. histidinol-phosphatase (EC 3.1.3.15), encoded by 879090.7.peg.548.
- H2O + L-Histidinol + 2 NAD+ => 3 H+ + L-histidine + 2 NADH in the cytosol. histidinol dehydrogenase (EC 1.1.1.23), encoded by 879090.7.peg.545.
- L-Histidinol + NAD+ <=> H+ + L-Histidinal + NADH in the cytosol. L-histidinol:NAD+ oxidoreductase, encoded by 879090.7.peg.545.
- H2O + L-Histidinal + NAD+ => 2 H+ + L-histidine + NADH in the cytosol. L-histidinal:NAD+ oxidoreductase, encoded by 879090.7.peg.545.
- H2O + Indole-3-acetamide => indole-3-acetate + Ammonium in the cytosol. iad[c] amidohydrolase, encoded by 879090.7.peg.279.